R_gnavus (behzadk/ParaGEM): Transport, Outer Membrane
Organism: an organism or community that the file does not name
4 reactions and 1 gene.
The model file names no subsystems; reactions are grouped by the subsystem or pathway that their identifiers have in BiGG, VMH, KEGG or MetaCyc, so a group may be only a fragment of its pathway.

reaction | equation | compartment | EC | gene rule | PMID
HPAtex: 4-hydroxyphenylacetate transport via diffusion (extracellular to periplasm) | 4-Hydroxyphenylacetate [extracellular space] <=> 4-Hydroxyphenylacetate [periplasm] | several | - | EDN78466_1 | -
IBTtex: Isobutyrate transport via diffusion (extracellular to periplasm) | Isobutyrate [extracellular space] <=> Isobutyrate [periplasm] | several | - | - | -
PHEMEtiex: Protoheme transport irreversible out via diffusion (periplasm to extracellular) | Protoheme [periplasm] => Protoheme [extracellular space] | several | - | - | -
TTDCAtexi: Tetradecanoate transport via facilitated irreversible diffusion (extracellular to periplasm) | Tetradecanoate (n-C14:0) [extracellular space] => Tetradecanoate (n-C14:0) [periplasm] | several | - | - | -